Cardiolipin Biosynthesis CL(14:1(9Z)/15:0/15:0/24:1(11Z)) (PW010718)

Organism: Saccharomyces cerevisiae S288C
Source: YMDB

Proteins
Probable 1-acyl-sn-glycerol-3-phosphate acyltransferase (SLC1, YDL052C, P33333); Glycerol-3-phosphate O-acyltransferase 1 (GPT1, YBL011W, P32784); Glycerol-3-phosphate O-acyltransferase 2 (GPT2, YKR067W, P36148); Lysophospholipid acyltransferase (ALE1, YOR175C, Q08548); CDP-diacylglycerol--glycerol-3-phosphate 3-phosphatidyltransferase (PGS1, YCL004W, P25578); Phosphatidate cytidylyltransferase (CDS1, YBR029C, P38221); Cardiolipin synthase (CRD1, YDL142C, Q07560); Lipase 5 (TGL5, YOR081C, Q12043); Lipase 4 (TGL4, YKR089C, P36165); Phosphatidylglycerophosphatase GEP4, mitochondrial (GEP4, YHR100C, P38812); Taz1p (N1NWI7); Cld1p (N1P9W4); Mitochondrial distribution and morphology protein 35 (MDM35, YKL053C-A, O60200); Mitochondrial distribution and morphology protein 10 (MDM10, YAL010C, P18409); Maintenance of mitochondrial morphology protein 1 (MMM1, YLL006W, P41800); Mitochondrial distribution and morphology protein 34 (MDM34, YGL219C, P53083); Phosphatidate cytidylyltransferase, mitochondrial (TAM41, YGR046W, P53230); Protein UPS1, mitochondrial (UPS1, YLR193C, Q05776); Lysophosphatidic acid:oleoyl-CoA acyltransferase 1 (LOA1, YPR139C, Q06508); Mitochondrial distribution and morphology protein 12 (MDM12, YOL009C, Q92328)

Metabolites
Coenzyme A; Glycerol 3-phosphate; Pyrophosphate; LPA(16:0/0:0); Cytidine triphosphate; Palmityl-CoA; Dihydroxyacetone phosphate; Cytidine monophosphate; NADPH; NADP; hexadec-2-enoyl-CoA; palmitoyl-CoA; hydron; water; phosphate; PA(16:0/16:1(9Z)); CL(14:1(9Z)/15:0/15:0/24:1(11Z)); 1-MLCL(0:0/14:1(9Z)/15:0/15:0); 2-MLCL(14:1(9Z)/15:0/15:0/0:0); CDP-DG(14:1(9Z)/15:0); CDP-DG(15:0/24:1(11Z)); PA(14:1(9Z)/15:0); PGP(16:0/16:0); PG(16:0/16:0); Glycerone phosphate

Reactions of these enzymes among the pathway's metabolites
1. PA(14:1(9Z)/15:0) + Hydrogen Ion + Cytidine triphosphate => Pyrophosphate + CDP-DG(14:1(9Z)/15:0); enzyme: Phosphatidate cytidylyltransferase (CDS1), Phosphatidate cytidylyltransferase, mitochondrial (TAM41)
2. CDP-DG(14:1(9Z)/15:0) + Glycerol 3-phosphate => PGP(16:0/16:0) + Hydrogen Ion + Cytidine monophosphate; enzyme: CDP-diacylglycerol--glycerol-3-phosphate 3-phosphatidyltransferase (PGS1)
3. PGP(16:0/16:0) + water => phosphate + PG(16:0/16:0); enzyme: Phosphatidylglycerophosphatase GEP4, mitochondrial (GEP4)
4. PG(16:0/16:0) + CDP-DG(15:0/24:1(11Z)) => Cytidine monophosphate + Hydrogen Ion + CL(14:1(9Z)/15:0/15:0/24:1(11Z)); enzyme: Cardiolipin synthase (CRD1)
5. CL(14:1(9Z)/15:0/15:0/24:1(11Z)) => 1-MLCL(0:0/14:1(9Z)/15:0/15:0); enzyme: Cld1p (N1P9W4)
6. 2-MLCL(14:1(9Z)/15:0/15:0/0:0) => CL(14:1(9Z)/15:0/15:0/24:1(11Z)); enzyme: Taz1p (N1NWI7)